SRR9222483.asm1 (Gibbons-Lab/2021_microbiome_course_data): Reactions with no subsystem
Organism: an organism or community that the file does not name
45 reactions and 32 genes.

- NADH + Phenylacetaldehyde ⇌ NAD+ + Phenylethyl alcohol in the cytosol. Aryl alcohol dehydrogenase, encoded by k141_117_84.
- 3'-Phosphoadenylylselenate + Reduced thioredoxin → 2 H+ + Adenosine 3',5'-bisphosphate + Selenite + Oxidized thioredoxin in the cytosol. Phosphoadenylyl selenate reductase  thioredoxin, encoded by k141_73_43.
- 5-amino-1-(5-phospho-D-ribosyl)imidazole + S-Adenosyl-L-methionine → 4-Amino-2-methyl-5-phosphomethylpyrimidine + Carbon monoxide + 5'-Deoxyadenosine + Formate + H+ + L-Methionine in the cytosol. Phosphomethylpyrimidine synthase, encoded by k141_130_48.
- 4-Amino-2-methyl-5-phosphomethylpyrimidine + ATP → 2-Methyl-4-amino-5-hydroxymethylpyrimidine diphosphate + ADP + H+ in the cytosol. 4-amino-5-hydroxymethyl-2-methylpyrimidine 5-phosphotransferase (ATP), no gene assigned.
- 0.000223 10-Formyltetrahydrofolate + 0.513689 L-Alanine + 0.000223 S-Adenosyl-L-methionine + 0.295792 L-Arginine + 0.241055 L-Asparagine + 0.241055 L-Aspartate + 54.1248 ATP + 0.005205 Calcium + 0.005205 Chloride + 0.000576 CoA + 0.0001 Co2+ + 0.133508 CTP + 0.000709 Copper + 0.09158 L-Cysteine + 0.026166 DATP + 0.027017 DCTP + 0.027017 DGTP + 0.026166 DTTP + 0.000223 FAD + 0.006715 Fe2+ + 0.007808 Iron (Fe3+) + 0.26316 L-Glutamine + 0.26316 L-Glutamate + 0.612638 Glycine + 0.215096 GTP + 48.6015 H2O + 0.094738 L-Histidine + 0.290529 L-Isoleucine + 0.195193 Potassium + 0.450531 L-Leucine + 0.343161 L-Lysine + 0.153686 L-Methionine + 0.008675 Magnesium + 0.000223 5,10-Methylenetetrahydrofolate + 0.000691 Manganese + 0.0001 Menaquinol 8 + 0.001831 NAD+ + 0.000447 NADP+ + 0.185265 L-Phenylalanine + 0.221055 L-Proline + 0.000223 Pyridoxal 5'-phosphate + 0.000223 Riboflavin C17H20N4O6 + 0.215792 L-Serine + 0.004338 Sulfate + 0.000223 5,6,7,8-Tetrahydrofolate + 0.000223 Thiamine diphosphate + 0.253687 L-Threonine + 0.056843 L-Tryptophan + 0.137896 L-Tyrosine + 0.1 Undecaprenyl-diphospho-N-acetylmuramoyl-(N-acetylglucosamine)-L-ala-D-glu-meso-2,6-diaminopimeloyl-D-ala-D-ala + 0.144104 UTP + 0.423162 L-Valine + 0.000341 Zinc → 53.95 ADP + 53.95 H+ + 53.9457 Phosphate + 0.773903 Diphosphate in the cytosol. Biomass reaction, no gene assigned.
- Chorismate + Ammonia → Anthranilate + H2O + Pyruvate in the cytosol. Anthranilate synthase (NH3), encoded by k141_20_17 and k141_20_18.
- 2 H+ + Pyruvate + Thiamine diphosphate → 2-(alpha-Hydroxyethyl)thiamine diphosphate + CO2 in the cytosol. Pyruvate acetaldehydetransferase (decarboxylating), encoded by k141_126_15.
- 2-(alpha-Hydroxyethyl)thiamine diphosphate + 2-Oxobutanoate → (S)-2-Aceto-2-hydroxybutanoate + H+ + Thiamine diphosphate in the cytosol. 2-aceto-2-hydroxybutanoate synthase, encoded by k141_126_15.
- 2-(alpha-Hydroxyethyl)thiamine diphosphate ⇌ Acetaldehyde + Thiamine diphosphate in the cytosol. PDC, no gene assigned.
- 2-(alpha-Hydroxyethyl)thiamine diphosphate + Pyruvate → (S)-2-Acetolactate + H+ + Thiamine diphosphate in the cytosol. Acetolactate synthase, encoded by k141_126_15.
- 2 H+ + NADH + Ammonia + Pyruvate → L-Alanine + H2O + NAD+ in the cytosol. L-alanine dehydrogenase, encoded by k141_54_234.
- L-Aspartate + H2O + O2 → Hydrogen peroxide + H+ + Ammonia + Oxaloacetate in the cytosol. L-aspartate oxidase (deaminating; oxaloacetate), encoded by k141_23_64.
- 2 Hydrogen peroxide → 2 H2O + O2 in the periplasm. Catalase  periplasm, encoded by k141_200_50.
- ATP + Ammonia + UTP → ADP + CTP + H+ + Phosphate in the cytosol. CTP synthase (NH3), encoded by k141_148_57.
- N2-Formyl-N1-(5-phospho-D-ribosyl)glycinamide + 2 H+ + 5,6,7,8-Tetrahydrofolate → N1-(5-Phospho-D-ribosyl)glycinamide + H2O + 5,10-Methenyltetrahydrofolate in the cytosol. FGFT, encoded by k141_100_89.
- Flavodoxin (oxidized) - obsolete + H+ + NADPH → Flavodoxin (reduced) - obsolete + NADP+ in the cytosol. Flavodoxin reductase (NADPH) (EC 1.19.1.1), encoded by k141_158_3 or k141_46_38.
- Fumarate + H+ + NADH → NAD+ + Succinate in the cytosol. Fumarate reductase NADH, encoded by k141_121_4.
- D-Galactose ⇌ Alpha D galactose in the cytosol. Aldose 1 epimerase, encoded by k141_72_90.
- Alpha D galactose + ATP → ADP + Alpha-D-Galactose 1-phosphate + H+ in the cytosol. Galactokinase, encoded by k141_72_92.
- ATP + L-Glutamate + Ammonia → ADP + L-Glutamine + Phosphate in the cytosol. Glutamine synthetase, encoded by k141_180_21 or k141_20_56.
- ATP + L-Glutamate + TRNA (Glu) → AMP + L-Glutamyl-tRNA(Glu) + Diphosphate in the cytosol. Glutamyl tRNA synthetase, encoded by k141_143_42.
- Glyoxylate + 2 H+ + NADH + Ammonia → Glycine + H2O + NAD+ in the cytosol. Glycine oxidoreductase (NADH), encoded by k141_54_234.
- L-Histidinol + NAD+ → 2 H+ + L-Histidinal + NADH in the cytosol. Histidinol dehydrogenase, encoded by k141_5_24.
- H2O + L-Histidinal + NAD+ → H+ + L-Histidine + NADH in the cytosol. Histidinal dehydrogenase, encoded by k141_5_24.
- 2-C-methyl-D-erythritol 2,4-cyclodiphosphate + 2 Reduced ferredoxin + H+ → 2 Oxidized ferredoxin + 1-hydroxy-2-methyl-2-(E)-butenyl 4-diphosphate + H2O in the cytosol. 2C-methyl-D-erythritol 2,4 cyclodiphosphate dehydratase (FRDX), encoded by k141_206_57.
- Hydrogen peroxide + H+ + NADH → 2 H2O + NAD+ in the cytosol. NADH peroxidase (EC 1.11.1.1), encoded by k141_104_17 or (k141_177_35 and k141_177_36).
- H+ + NADH + O2 → Hydrogen peroxide + NAD+ in the cytosol. NADH oxidase (EC 1.6.3.1, 1.6.3.3), encoded by k141_104_17.
- H+ + O-Succinylbenzoyl-CoA → 1,4-Dihydroxy-2-naphthoyl-CoA + H2O in the cytosol. Naphthoate synthase a, encoded by k141_23_97.
- 1,4-Dihydroxy-2-naphthoyl-CoA + H2O → CoA + 1,4-Dihydroxy-2-naphthoate + H+ in the cytosol. Naphthoate synthase b, no gene assigned.
- NAD+ + O-Phospho-4-hydroxy-L-threonine → 2-Amino-3-oxo-4-phosphonooxybutyrate + H+ + NADH in the cytosol. Pyrodoxine-5-phosphate synthase a, encoded by k141_59_12.
- 2-Amino-3-oxo-4-phosphonooxybutyrate + H+ → 3-Amino-2-oxopropyl phosphate + CO2 in the cytosol. Pyrodoxine-5-phosphate synthase b, no gene assigned.
- 3-Amino-2-oxopropyl phosphate + 1-deoxy-D-xylulose 5-phosphate ⇌ 2 H2O + H+ + Pyridoxine 5'-phosphate + Phosphate in the cytosol. Pyrodoxine-5-phosphate synthase c, encoded by k141_174_44.
- Farnesyl diphosphate + 4 Isopentenyl diphosphate → All-trans-Heptaprenyl diphosphate + 4 Diphosphate in the cytosol. Prenyl transferase, encoded by k141_71_18.
- L-Threonine → 2-Oxobutanoate + H+ + Ammonia in the cytosol. L-threonine deaminase, encoded by k141_121_34.
- C'-(3-Indolyl)-glycerol 3-phosphate → Glyceraldehyde 3-phosphate + Indole in the cytosol. Tryptophan synthase, encoded by k141_20_13 and k141_20_19.
- Indole + L-Serine ⇌ H2O + L-Tryptophan in the cytosol. Tryptophan synthase, encoded by k141_20_13 and k141_20_19.
- Indolepyruvate + L-Phenylalanine ⇌ Phenylpyruvate + L-Tryptophan in the cytosol. Aromatic amino acid aminotransferase phenylalanine, encoded by k141_73_36.
- 4-Methyl-2-oxopentanoate + L-Phenylalanine ⇌ L-Leucine + Phenylpyruvate in the cytosol. Aromatic amino acid aminotransferase phenylalanine, encoded by k141_73_36.
- 4-Methyl-2-oxopentanoate + L-Tryptophan ⇌ Indolepyruvate + L-Leucine in the cytosol. Aromatic amino acid aminotransferase tryptophan, encoded by k141_73_36.
- (S)-3-Methyl-2-oxopentanoate + L-Tryptophan ⇌ L-Isoleucine + Indolepyruvate in the cytosol. Aromatic amino acid aminotransferase tryptophan, encoded by k141_73_36.
- (S)-3-Methyl-2-oxopentanoate + L-Phenylalanine ⇌ L-Isoleucine + Phenylpyruvate in the cytosol. Aromatic amino acid aminotransferase phenylalanine, encoded by k141_73_36.
- (S)-3-Methyl-2-oxopentanoate + L-Tyrosine ⇌ 3-(4-Hydroxyphenyl)pyruvate + L-Isoleucine in the cytosol. Aromatic amino acid aminotransferase tyrosine, encoded by k141_73_36.
- 4-Methyl-2-oxopentanoate + L-Tyrosine ⇌ 3-(4-Hydroxyphenyl)pyruvate + L-Leucine in the cytosol. Aromatic amino acid aminotransferase tyrosine, encoded by k141_73_36.
- Phenylpyruvate + L-Tyrosine ⇌ 3-(4-Hydroxyphenyl)pyruvate + L-Phenylalanine in the cytosol. Aromatic amino acid aminotransferase tyrosine, encoded by k141_73_36.
- Indolepyruvate + L-Tyrosine ⇌ 3-(4-Hydroxyphenyl)pyruvate + L-Tryptophan in the cytosol. Aromatic amino acid aminotransferase tyrosine, encoded by k141_73_36.

Genes: k141_117_84, k141_126_15, k141_73_43, k141_130_48, k141_54_234, k141_20_17, k141_20_18, k141_23_64, k141_200_50, k141_148_57, k141_100_89, k141_158_3, k141_46_38, k141_121_4, k141_72_92, k141_72_90, k141_180_21, k141_20_56, k141_143_42, k141_5_24, k141_206_57, k141_104_17, k141_177_35, k141_177_36, k141_23_97, k141_59_12, k141_174_44, k141_71_18, k141_121_34, k141_20_13, k141_20_19, k141_73_36